1639.993 (emmamglass/PATHGENN): Monoterpenoid biosynthesis
Organism: Listeria monocytogenes
3 reactions and 1 gene.
The model file names no subsystems; reactions are grouped by the subsystem or pathway that their identifiers have in BiGG, VMH, KEGG or MetaCyc, so a group may be only a fragment of its pathway.

1. (-)-Limonene,NADPH:oxygen oxidoreductase (6-hydroxylating) (rxn01786_c), EC 1.14.13.48
   NADPH + O2 + Limonene + H+ => (-)-trans-Carveol + NADP + H2O  (cytosol)
   Genes: ag:AAC25032

2. Carveol Dehydrogenase (rxn19263_c), EC 1.1.1.243
   NADP + (-)-trans-Carveol <=> Carvol + NADPH + H+  (cytosol)
   Genes: ag:AAC25032

3. (-)-Limonene,NADPH:oxygen oxidoreductase (7-hydroxylating) (rxn01788_c), EC 1.14.13.49
   NADPH + O2 + H+ + Limonene => Perillyl alcohol + H2O + NADP  (cytosol)
   Genes: ag:AAC25032